One subsystem of Gut microbiome atlas model msp_0245, a genome-scale metabolic model of Megasphaera massiliensis (metagenomic species pangenome msp_0245): 163 reactions.
The model file names no subsystems; reactions are grouped by the subsystem or pathway that their identifiers have in BiGG, VMH, KEGG or MetaCyc, so a group may be only a fragment of its pathway.

reaction | equation | compartment | EC | gene rule | PMID
t_Cl | Cl- [boundary] <-> Cl- [cytosol] | several | - | - | -
t_Sulfate | Sulfate [boundary] <-> Sulfate [cytosol] | several | - | - | -
t_Cu2+ | Cu2+ [boundary] <-> Cu2+ [cytosol] | several | - | - | -
t_Mg | Mg [boundary] <-> Mg [cytosol] | several | - | - | -
t_Ca2+ | Ca2+ [boundary] <-> Ca2+ [cytosol] | several | - | - | -
t_NH3 | NH3 [boundary] <-> NH3 [cytosol] | several | - | - | -
t_H2O | H2O [boundary] <-> H2O [cytosol] | several | - | - | -
t_Biomass | Biomass [boundary] <-> Biomass [cytosol] | several | - | - | -
t_Butyrate | Butyrate [boundary] <-> Butyrate [cytosol] | several | - | - | -
t_D-Lactate | D-Lactate [boundary] <-> D-Lactate [cytosol] | several | - | - | -
t_Ethanol | Ethanol [boundary] <-> Ethanol [cytosol] | several | - | - | -
t_Formate | Formate [boundary] <-> Formate [cytosol] | several | - | - | -
t_H2 | H2 [boundary] <-> H2 [cytosol] | several | - | - | -
t_L-Lactate | L-Lactate [boundary] <-> L-Lactate [cytosol] | several | - | - | -
t_Nitrite | Nitrite [boundary] <-> Nitrite [cytosol] | several | - | - | -
t_Phosphate | Phosphate [boundary] <-> Phosphate [cytosol] | several | - | - | -
t_Propionate | Propionate [boundary] <-> Propionate [cytosol] | several | - | - | -
t_O2 | O2 [boundary] <-> O2 [cytosol] | several | - | - | -
t_D-Glucose | D-Glucose [boundary] <-> D-Glucose [cytosol] | several | - | - | -
t_CO2 | CO2 [boundary] <-> CO2 [cytosol] | several | - | - | -
t_Acetate | Acetate [boundary] <-> Acetate [cytosol] | several | - | - | -
t_Succinate | Succinate [boundary] <-> Succinate [cytosol] | several | - | - | -
t_(S,S)-2,3-Butanediol | (S,S)-2,3-Butanediol [boundary] <-> (S,S)-2,3-Butanediol [cytosol] | several | - | - | -
t_BDOH | BDOH [boundary] <-> BDOH [cytosol] | several | - | - | -
t_H2S | H2S [boundary] <-> H2S [cytosol] | several | - | - | -
t_Fe2 | Fe2+ [boundary] <-> Fe2+ [cytosol] | several | - | - | -
t_fe3 | fe3 [boundary] <-> fe3 [cytosol] | several | - | - | -
t_Acetaldehyde | Acetaldehyde [boundary] <-> Acetaldehyde [cytosol] | several | - | - | -
t_Adenosine | Adenosine [boundary] <-> Adenosine [cytosol] | several | - | - | -
t_AMP | AMP [boundary] <-> AMP [cytosol] | several | - | - | -
t_Amylotriose | Amylotriose [boundary] <-> Amylotriose [cytosol] | several | - | - | -
t_BIOT | BIOT [boundary] <-> BIOT [cytosol] | several | - | - | -
t_Choline | Choline [boundary] <-> Choline [cytosol] | several | - | - | -
t_Cytidine | Cytidine [boundary] <-> Cytidine [cytosol] | several | - | - | -
t_Cytosine | Cytosine [boundary] <-> Cytosine [cytosol] | several | - | - | -
t_DAlanine | D-Alanine [boundary] <-> D-Alanine [cytosol] | several | - | - | -
t_Deoxyadenosine | Deoxyadenosine [boundary] <-> Deoxyadenosine [cytosol] | several | - | - | -
t_Deoxycytidine | Deoxycytidine [boundary] <-> Deoxycytidine [cytosol] | several | - | - | -
t_Deoxyguanosine | Deoxyguanosine [boundary] <-> Deoxyguanosine [cytosol] | several | - | - | -
t_Deoxyinosine | Deoxyinosine [boundary] <-> Deoxyinosine [cytosol] | several | - | - | -
t_Deoxyuridine | Deoxyuridine [boundary] <-> Deoxyuridine [cytosol] | several | - | - | -
t_DRibose | D-Ribose [boundary] <-> D-Ribose [cytosol] | several | - | - | -
t_DSerine | D-Serine [boundary] <-> D-Serine [cytosol] | several | - | - | -
t_GLUM | GLUM [boundary] <-> GLUM [cytosol] | several | - | - | -
t_Glycerol | Glycerol [boundary] <-> Glycerol [cytosol] | several | - | - | -
t_GSH | GSH [boundary] <-> GSH [cytosol] | several | - | - | -
t_Guanine | Guanine [boundary] <-> Guanine [cytosol] | several | - | - | -
t_H2S2O3 | H2S2O3 [boundary] <-> H2S2O3 [cytosol] | several | - | - | -
t_Heme | Heme [boundary] <-> Heme [cytosol] | several | - | - | -
t_Homocysteine | Homocysteine [boundary] <-> Homocysteine [cytosol] | several | - | - | -
t_HYXN | HYXN [boundary] <-> HYXN [cytosol] | several | - | - | -
t_Inosine | Inosine [boundary] <-> Inosine [cytosol] | several | - | - | -
t_LAlanine | L-Alanine [boundary] <-> L-Alanine [cytosol] | several | - | - | -
t_LArabinose | L-Arabinose [boundary] <-> L-Arabinose [cytosol] | several | - | - | -
t_LArginine | L-Arginine [boundary] <-> L-Arginine [cytosol] | several | - | - | -
t_LAsparagine | L-Asparagine [boundary] <-> L-Asparagine [cytosol] | several | - | - | -
t_LAspartate | L-Aspartate [boundary] <-> L-Aspartate [cytosol] | several | - | - | -
t_LCysteine | L-Cysteine [boundary] <-> L-Cysteine [cytosol] | several | - | - | -
t_LGlutamate | L-Glutamate [boundary] <-> L-Glutamate [cytosol] | several | - | - | -
t_LGlutamine | L-Glutamine [boundary] <-> L-Glutamine [cytosol] | several | - | - | -
t_LHistidine | L-Histidine [boundary] <-> L-Histidine [cytosol] | several | - | - | -
t_LInositol | L-Inositol [boundary] <-> L-Inositol [cytosol] | several | - | - | -
t_LIsoleucine | L-Isoleucine [boundary] <-> L-Isoleucine [cytosol] | several | - | - | -
t_LLeucine | L-Leucine [boundary] <-> L-Leucine [cytosol] | several | - | - | -
t_LLysine | L-Lysine [boundary] <-> L-Lysine [cytosol] | several | - | - | -
t_LMethionine | L-Methionine [boundary] <-> L-Methionine [cytosol] | several | - | - | -
t_LPhenylalanine | L-Phenylalanine [boundary] <-> L-Phenylalanine [cytosol] | several | - | - | -
t_LThreonine | L-Threonine [boundary] <-> L-Threonine [cytosol] | several | - | - | -
t_LTryptophan | L-Tryptophan [boundary] <-> L-Tryptophan [cytosol] | several | - | - | -
t_LTyrosine | L-Tyrosine [boundary] <-> L-Tyrosine [cytosol] | several | - | - | -
t_LValine | L-Valine [boundary] <-> L-Valine [cytosol] | several | - | - | -
t_Maltose | Maltose [boundary] <-> Maltose [cytosol] | several | - | - | -
t_Niacin | Niacin [boundary] <-> Niacin [cytosol] | several | - | - | -
t_Ornithine | Ornithine [boundary] <-> Ornithine [cytosol] | several | - | - | -
t_PPi | PPi [boundary] <-> PPi [cytosol] | several | - | - | -
t_Pyridoxol | Pyridoxol [boundary] <-> Pyridoxol [cytosol] | several | - | - | -
t_XAN | XAN [boundary] <-> XAN [cytosol] | several | - | - | -
t_1,3Propanediol | 1,3-Propanediol [boundary] <-> 1,3-Propanediol [cytosol] | several | - | - | -
t_5Deoxyadenosine | 5'-Deoxyadenosine [boundary] <-> 5'-Deoxyadenosine [cytosol] | several | - | - | -
t_Acetoacetate | Acetoacetate [boundary] <-> Acetoacetate [cytosol] | several | - | - | -
t_BET | BET [boundary] <-> BET [cytosol] | several | - | - | -
t_Calomide | Calomide [boundary] <-> Calomide [cytosol] | several | - | - | -
t_Cbl | Cbl [boundary] <-> Cbl [cytosol] | several | - | - | -
t_Citrate | Citrate [boundary] <-> Citrate [cytosol] | several | - | - | -
t_CysGly | Cys-Gly [boundary] <-> Cys-Gly [cytosol] | several | - | - | -
t_Dulcose | Dulcose [boundary] <-> Dulcose [cytosol] | several | - | - | -
t_Glycine | Glycine [boundary] <-> Glycine [cytosol] | several | - | - | -
t_Glycolaldehyde | Glycolaldehyde [boundary] <-> Glycolaldehyde [cytosol] | several | - | - | -
t_LProline | L-Proline [boundary] <-> L-Proline [cytosol] | several | - | - | -
t_Maltohexaose | Maltohexaose [boundary] <-> Maltohexaose [cytosol] | several | - | - | -
t_Methanol | Methanol [boundary] <-> Methanol [cytosol] | several | - | - | -
t_NAcetylDglucosamine | N-Acetyl-D-glucosamine [boundary] <-> N-Acetyl-D-glucosamine [cytosol] | several | - | - | -
t_PM | PM [boundary] <-> PM [cytosol] | several | - | - | -
t_Putrescine | Putrescine [boundary] <-> Putrescine [cytosol] | several | - | - | -
t_Pyridoxal | Pyridoxal [boundary] <-> Pyridoxal [cytosol] | several | - | - | -
t_Riboflavin | Riboflavin [boundary] <-> Riboflavin [cytosol] | several | - | - | -
t_Sorbitol | Sorbitol [boundary] <-> Sorbitol [cytosol] | several | - | - | -
t_Spermidine | Spermidine [boundary] <-> Spermidine [cytosol] | several | - | - | -
t_Sucrose | Sucrose [boundary] <-> Sucrose [cytosol] | several | - | - | -
t_Taurine | Taurine [boundary] <-> Taurine [cytosol] | several | - | - | -
t_Thiamin | Thiamin [boundary] <-> Thiamin [cytosol] | several | - | - | -
t_Thymidine | Thymidine [boundary] <-> Thymidine [cytosol] | several | - | - | -
t_Thyminose | Thyminose [boundary] <-> Thyminose [cytosol] | several | - | - | -
t_TRHL | TRHL [boundary] <-> TRHL [cytosol] | several | - | - | -
t_Uracil | Uracil [boundary] <-> Uracil [cytosol] | several | - | - | -
t_Uridine | Uridine [boundary] <-> Uridine [cytosol] | several | - | - | -
t_Mn2+ | Mn2+ [boundary] <-> Mn2+ [cytosol] | several | - | - | -
t_Formaldehyde | Formaldehyde [boundary] <-> Formaldehyde [cytosol] | several | - | - | -
t_Fumarate | Fumarate [boundary] <-> Fumarate [cytosol] | several | - | - | -
t_Oxidized glutathione | Oxidized glutathione [boundary] <-> Oxidized glutathione [cytosol] | several | - | - | -
t_Adenine | Adenine [boundary] <-> Adenine [cytosol] | several | - | - | -
t_Nicotinamide | Nicotinamide [boundary] <-> Nicotinamide [cytosol] | several | - | - | -
t_Co2+ | Co2+ [boundary] <-> Co2+ [cytosol] | several | - | - | -
t_D-Glutamate | D-Glutamate [boundary] <-> D-Glutamate [cytosol] | several | - | - | -
t_Nitrate | Nitrate [boundary] <-> Nitrate [cytosol] | several | - | - | -
t_Chorismate | Chorismate [boundary] <-> Chorismate [cytosol] | several | - | - | -
t_Folate | Folate [boundary] <-> Folate [cytosol] | several | - | - | -
t_N-Acetyl-D-mannosamine | N-Acetyl-D-mannosamine [boundary] <-> N-Acetyl-D-mannosamine [cytosol] | several | - | - | -
t_Siroheme | Siroheme [boundary] <-> Siroheme [cytosol] | several | - | - | -
t_Selenate | Selenate [boundary] <-> Selenate [cytosol] | several | - | - | -
t_Menaquinone 7 | Menaquinone 7 [boundary] <-> Menaquinone 7 [cytosol] | several | - | - | -
NADH dehydrogenase (menaquinone-7 & 4 protons) | NADH [cytosol] + 5 H+ [cytosol] + Menaquinone 7 [cytosol] -> NAD [cytosol] + mql7 [cytosol] + 4 H+ [extracellularC] | several | 1.6.5.3 | - | -
NADH dehydrogenase (Menaquinone 7 & 2 protons) | NADH [cytosol] + 3 H+ [cytosol] + Menaquinone 7 [cytosol] -> NAD [cytosol] + mql7 [cytosol] + 2 H+ [extracellularC] | several | - | - | -
t_2-Demethylmenaquinone 8 | 2-Demethylmenaquinone 8 [boundary] <-> 2-Demethylmenaquinone 8 [cytosol] | several | - | - | -
NADH dehydrogenase (demethylmenaquinone-8 & 3 protons) (periplasm) | NADH [cytosol] + 2-Demethylmenaquinone 8 [cytosol] + H+ [extracellularC] -> NAD [cytosol] + 2-Demethylmenaquinol 8 [cytosol] | several | 1.6.5.3 | - | -
NADH dehydrogenase (demethylmenaquinone-8 & 2.8 protons) | NADH [cytosol] + 3.8 H+ [cytosol] + 2-Demethylmenaquinone 8 [cytosol] -> NAD [cytosol] + 2-Demethylmenaquinol 8 [cytosol] + 2.8 H+ [extracellularC] | several | 1.6.5.3 | - | -
t_Menaquinone 8 | Menaquinone 8 [boundary] <-> Menaquinone 8 [cytosol] | several | - | - | -
NADH dehydrogenase (menaquinone-8 & 3 protons) (periplasm) | NADH [cytosol] + 4 H+ [cytosol] + Menaquinone 8 [cytosol] -> NAD [cytosol] + Menaquinol 8 [cytosol] + 3 H+ [extracellularC] | several | 1.6.5.3 | - | -
NADH dehydrogenase (menaquinone-8 & 2 protons) | NADH [cytosol] + 3 H+ [cytosol] + Menaquinone 8 [cytosol] -> NAD [cytosol] + Menaquinol 8 [cytosol] + 2 H+ [extracellularC] | several | 1.6.5.3 | - | -
t_Ubiquinone-8 | Ubiquinone-8 [boundary] <-> Ubiquinone-8 [cytosol] | several | - | - | -
t_2-Oxobutyrate | 2-Oxobutyrate [boundary] <-> 2-Oxobutyrate [cytosol] | several | - | - | -
t_3MOP | 3MOP [boundary] <-> 3MOP [cytosol] | several | - | - | -
t_ABEE | ABEE [boundary] <-> ABEE [cytosol] | several | - | - | -
t_Neu5Ac | Neu5Ac [boundary] <-> Neu5Ac [cytosol] | several | - | - | -
t_Glycerol-3-phosphate | Glycerol-3-phosphate [boundary] <-> Glycerol-3-phosphate [cytosol] | several | - | - | -
t_H+ | H+ [boundary] <-> H+ [cytosol] | several | - | - | -
t_indol | indol [boundary] <-> indol [cytosol] | several | - | - | -
t_Nicotinamide ribonucleotide | Nicotinamide ribonucleotide [boundary] <-> Nicotinamide ribonucleotide [cytosol] | several | - | - | -
t_PAN | PAN [boundary] <-> PAN [cytosol] | several | - | - | -
t_Pyridoxal phosphate | Pyridoxal phosphate [boundary] <-> Pyridoxal phosphate [cytosol] | several | - | - | -
t_Zn2+ | Zn2+ [boundary] <-> Zn2+ [cytosol] | several | - | - | -
t_1,2-Diacyl-sn-glycerol dioctadecanoyl | 1,2-Diacyl-sn-glycerol dioctadecanoyl [boundary] <-> 1,2-Diacyl-sn-glycerol dioctadecanoyl [cytosol] | several | - | - | -
t_meso-2,6-Diaminopimelate | meso-2,6-Diaminopimelate [boundary] <-> meso-2,6-Diaminopimelate [cytosol] | several | - | - | -
t_L-Serine | L-Serine [boundary] <-> L-Serine [cytosol] | several | - | - | -
t_D-Fructose | D-Fructose [boundary] <-> D-Fructose [cytosol] | several | - | - | -
t_D-Mannose | D-Mannose [boundary] <-> D-Mannose [cytosol] | several | - | - | -
t_Oxalate | Oxalate [boundary] <-> Oxalate [cytosol] | several | - | - | -
t_D-Mannitol | D-Mannitol [boundary] <-> D-Mannitol [cytosol] | several | - | - | -
t_L-Rhamnose | L-Rhamnose [boundary] <-> L-Rhamnose [cytosol] | several | - | - | -
t_Arabinan | Arabinan [boundary] <-> Arabinan [cytosol] | several | - | - | -
t_Starch | Starch [boundary] <-> Starch [cytosol] | several | - | - | -
t_octanoate | octanoate [boundary] <-> octanoate [cytosol] | several | - | - | -
t_Amylose | Amylose [boundary] <-> Amylose [cytosol] | several | - | - | -
t_Raffinose_Melitose | Melitose [boundary] <-> Melitose [cytosol] | several | - | - | -
t_Isovaleric_acid | Isovaleric acid [boundary] <-> Isovaleric acid [cytosol] | several | - | - | -
t_H2O2 | H2O2 [boundary] <-> H2O2 [cytosol] | several | - | - | -
NADH dehydrogenase (ubiquinone-8 & 3 protons) (periplasm) | NADH [cytosol] + 4 H+ [cytosol] + Ubiquinone-8 [cytosol] -> NAD [cytosol] + Ubiquinol-8 [cytosol] + 3 H+ [extracellularC] | several | 1.6.5.3 | - | -
NADH:ubiquinone oxidoreductase | QH2 [cytosol] -> Q [cytosol] + 2 H+ [extracellularC] | several | 1.6.5.3, 1.6.99.3 | - | -
NADH dehydrogenase (ubiquinone-8 & 4 protons) | NADH [cytosol] + 5 H+ [cytosol] + Ubiquinone-8 [cytosol] -> NAD [cytosol] + Ubiquinol-8 [cytosol] + 4 H+ [extracellularC] | several | 1.6.5.3 | - | -
NADH dehydrogenase (methylmenaquinone-7 & 4 protons) | NADH [cytosol] + 5 H+ [cytosol] + methylmenaquinone 7 [cytosol] -> NAD [cytosol] + methymenaquinol 7 [cytosol] + 4 H+ [extracellularC] | several | 1.6.5.3 | - | -
NADH dehydrogenase (ubiquinone-8 & 3.5 protons) | NADH [cytosol] + 4.5 H+ [cytosol] + Ubiquinone-8 [cytosol] -> NAD [cytosol] + Ubiquinol-8 [cytosol] + 3.5 H+ [extracellularC] | several | 1.6.5.3 | - | -
t_Sulfite | Sulfite [boundary] <-> Sulfite [cytosol] | several | - | - | -
t_Nitrogen | N2 [boundary] <-> N2 [cytosol] | several | - | - | -

Subsystem: Transport